One subsystem of Nostoc-punctiforme (paromita98/RECONSTRUCTION-OF-GENOME-SCALE-METABOLIC-MODEL), a genome-scale metabolic model of Nostoc punctiforme: 5 reactions.

reaction | equation | compartment | EC | gene rule | PMID
ATP:2-dehydro-3-deoxy-D-gluconate 6-phosphotransferase | ATP + 2-keto-3-deoxygluconate → H+ + ADP + 2-Keto-3-deoxy-6-phosphogluconate | cytosol | 2.7.1.178, 2.7.1.45 | - | -
2-dehydro-3-deoxy-D-gluconate-6-phosphate D-glyceraldehyde-3-phosphate-lyase | 2-Keto-3-deoxy-6-phosphogluconate ⇌ Pyruvate + Glyceraldehyde3-phosphate | cytosol | 4.1.2.55, 4.1.2.14 | - | -
2-dehydro-3-deoxy-D-galactonate-6-phosphate D-glyceraldehyde-3-phosphate-lyase (pyruvate-forming) | 2-Dehydro-3-deoxy-D-galactonate 6-phosphate ⇌ Pyruvate + Glyceraldehyde3-phosphate | cytosol | 4.1.2.55, 4.1.2.14 | - | -
D-4-Hydroxy-2-oxoglutarate glyoxylate-lyase | (2R)-2-hydroxy-4-oxopentanedioate ⇌ Pyruvate + Glyoxalate | cytosol | 4.1.2.55, 4.1.2.14 | - | -
ATP:2-dehydro-3-deoxy-D-gluconate 6-phosphotransferase | ATP + 2-keto-3-deoxygluconate → H+ + ADP + 2-Dehydro-3-deoxy-D-galactonate 6-phosphate | cytosol | 2.7.1.178, 2.7.1.45 | - | -

Subsystem: D-fructuronate degradation